One subsystem of PlantCoreMetabolism v1.3.0 (ljs1002/Cannell-et-al-Marchantia-carbon-conversion-efficiency), a genome-scale metabolic model of an organism or community that the file does not name: 8 reactions.

reaction | equation | compartment | EC | gene rule | PMID
ASPARTATEKIN-RXN:Aspartate kinase | 0.1 aATP + L-ASPARTATE + 0.1 H+ + 0.9 ATP -> L-BETA-ASPARTYL-P + 0.8 ADP + 0.2 aADP | plastid | 2.7.2.4 | - | -
ASPARTATE-SEMIALDEHYDE-DEHYDROGENASE-RXN:Aspartate-semialdehyde dehydrogenase | L-BETA-ASPARTYL-P + H+ + NADPH -> Pi + NADP + L-ASPARTATE-SEMIALDEHYDE | plastid | 1.2.1.11 | - | -
DIHYDRODIPICSYN-RXN:dihydrodipicolinate synthase | Pyruvate + L-ASPARTATE-SEMIALDEHYDE -> 2 H2O + 2-3-DIHYDRODIPICOLINATE + H+ | plastid | 4.2.1.52 | - | -
DIHYDROPICRED-RXN:Dihydrodipicolinate reductase | H+ + NADPH + 2-3-DIHYDRODIPICOLINATE -> NADP + DELTA1-PIPERIDEINE-2-6-DICARBOXYLATE | plastid | 1.3.1.26 | - | -
RXN-7737:NIL | H+ + DELTA1-PIPERIDEINE-2-6-DICARBOXYLATE + L-Glutamate + H2O -> LL-DIAMINOPIMELATE + 2-KETOGLUTARATE | plastid | - | - | -
DIAMINOPIMEPIM-RXN:Diaminopimelate epimerase | LL-DIAMINOPIMELATE -> MESO-DIAMINOPIMELATE | plastid | 5.1.1.7 | - | -
DIAMINOPIMDECARB-RXN:Diaminopimelate decarboxylase | MESO-DIAMINOPIMELATE + H+ -> L-Lysine + CARBON-DIOXIDE | plastid | 4.1.1.20 | - | -
DIHYDROPICRED-RXN:Dihydrodipicolinate reductase | NADH + 2-3-DIHYDRODIPICOLINATE + H+ -> DELTA1-PIPERIDEINE-2-6-DICARBOXYLATE + NAD | plastid | 1.3.1.26 | - | -

Subsystem: lysine biosynthesis VI